Alanine and Aspartate Metabolism in Cupriavidus necator H16
Subsystem of Model Exported from COBRA Toolbox (SBRCNottingham/CnecatorGSM), a genome-scale metabolic model of Cupriavidus necator H16. It holds 3 reactions and 5 genes.
The model file names no subsystems; reactions are grouped by the subsystem or pathway that their identifiers have in BiGG, VMH, KEGG or MetaCyc, so a group may be only a fragment of its pathway.

1. ALARACECAT-RXN, EC 5.1.1.1
   L-alanine ⇌ D-alanine  (cytosol)
   Genes: dadX

2. ASPAMINOTRANS-RXN, EC 2.6.1.1
   L-aspartate + 2-oxoglutarate ⇌ L-glutamate + oxaloacetate  (cytosol)
   Genes: asdA or tyrB1 or h16_A1494 or tyrB2

3. ASNSYNB-RXN, EC 6.3.5.4
   ATP + H2O + L-glutamine + L-aspartate → AMP + L-asparagine + diphosphate + L-glutamate + H+  (cytosol)